Pathway: Carbon fixation pathways in prokaryotes - Leptolyngbya sp. IPPAS B-1204
KEGG pathway lepi00720
Organism: Leptolyngbya sp. IPPAS B-1204 (Prokaryotes > Bacteria > Cyanobacteriota > Leptolyngbya)
The steps and any description are KEGG's general ones. This genome's genes are matched to them by orthology.
Only part of this genome's gene assignments is listed here.
Class: Metabolism > Energy metabolism

[Reactions]
  Acetyl-CoA => Malonyl-CoA. ATP + Acetyl-CoA + HCO3- <=> ADP + Orthophosphate + Malonyl-CoA (R00742, EC 6.4.1.2). Catalysed by acetyl-CoA carboxylase carboxyl transferase subunit beta: accD (EDM05_045175); acetyl-CoA carboxylase biotin carboxyl carrier protein: accB (EDM05_022470).
  Succinate <=> Fumarate. Quinone + Succinate <=> Hydroquinone + Fumarate (R02164, EC 1.3.5.1). Catalysed by succinate dehydrogenase flavoprotein subunit: EDM05_56230.
  Fumarate <=> (S)-Malate. (S)-Malate <=> Fumarate + H2O (R01082, EC 4.2.1.2). Catalysed by fumarate hydratase, class II: fumC (EDM05_68935).
  Isocitrate => cis-Aconitate. Isocitrate <=> cis-Aconitate + H2O (R01900, EC 4.2.1.3). Catalysed by aconitate hydratase 2 / 2-methylisocitrate dehydratase: acnB (EDM05_65670).
  cis-Aconitate => Citrate. Citrate <=> cis-Aconitate + H2O (R01325, EC 4.2.1.3). Catalysed by aconitate hydratase 2 / 2-methylisocitrate dehydratase: acnB.
  Acetyl-CoA <=> Acetyl phosphate. Acetyl-CoA + Orthophosphate <=> CoA + Acetyl phosphate (R00230, EC 2.3.1.8). Catalysed by phosphate acetyltransferase: pta (EDM05_038205).
  Acetate => Acetyl-CoA. ATP + Acetate + CoA <=> AMP + Diphosphate + Acetyl-CoA (R00235, EC 6.2.1.1). Catalysed by acetyl-CoA synthetase: acs (EDM05_56190).

[Modules complete in this genome]
  Phosphate acetyltransferase-acetate kinase pathway, acetyl-CoA => acetate (M00579)
